One subsystem of TBepi3256 (celawson87/reverseEcology), a genome-scale metabolic model of an organism or community that the file does not name: 5 reactions and 3 genes.
The model file names no subsystems; reactions are grouped by the subsystem or pathway that their identifiers have in BiGG, VMH, KEGG or MetaCyc, so a group may be only a fragment of its pathway.

reaction | equation | compartment | EC | gene rule | PMID
UDPglucose 4-epimerase | UDP-glucose <-> UDP-galactose | cytosol | 5.1.3.2 | TBepi3256_CDS_892 or TBepi3256_CDS_61 | -
rxn03838 | H2O + Manninotriose -> Galactose + Melibiose | cytosol | 3.2.1.22 | TBepi3256_CDS_1228 | -
alpha-D-Glucoside glucohydrolase | H2O + Melibiose <-> D-Glucose + Galactose | cytosol | 3.2.1.22 | TBepi3256_CDS_1228 | -
a-galactosidase (stachyose) | H2O + Stachyose -> Galactose + Melitose | cytosol | 3.2.1.22 | TBepi3256_CDS_1228 | -
Raffinose galactohydrolase | H2O + Melitose -> Sucrose + Galactose | cytosol | 3.2.1.22 | TBepi3256_CDS_1228 | -

Subsystem: Galactose metabolism